# Microbial metabolism in diverse environments - Ehrlichia japonica
KEGG pathway ehh01120
Organism: Ehrlichia japonica (Prokaryotes > Bacteria > Alphaproteobacteria > Ehrlichia)
Projected from a reference pathway through KEGG orthologs, so not all of it need apply to this organism.
Class: Pathway map

[Pentose phosphate pathway, non-oxidative phase, fructose-6P => ribose-5P (module M00007, complete in this genome)]
Step 1: D-Fructose 6-phosphate + D-Glyceraldehyde 3-phosphate <=> D-Erythrose 4-phosphate + D-Xylulose 5-phosphate (R01067, EC 2.2.1.1). Catalysed by transketolase: tkt (EHF_0407).
Step 2: D-Erythrose 4-phosphate + D-Fructose 6-phosphate <=> Sedoheptulose 7-phosphate + D-Glyceraldehyde 3-phosphate. Sedoheptulose 7-phosphate + D-Glyceraldehyde 3-phosphate <=> D-Erythrose 4-phosphate + D-Fructose 6-phosphate (R08575, EC 2.2.1.2). Catalysed by transaldolase: fsa (EHF_0520).
Step 3: Sedoheptulose 7-phosphate + D-Glyceraldehyde 3-phosphate <=> D-Ribose 5-phosphate + D-Xylulose 5-phosphate (R01641, EC 2.2.1.1). Catalysed by transketolase: tkt.
Step 4: D-Xylulose 5-phosphate <=> D-Ribulose 5-phosphate. D-Ribulose 5-phosphate <=> D-Xylulose 5-phosphate (R01529, EC 5.1.3.1). Catalysed by ribulose-phosphate 3-epimerase: rpe (EHF_0960).
Step 5: D-Ribulose 5-phosphate <=> D-Ribose 5-phosphate. D-Ribose 5-phosphate <=> D-Ribulose 5-phosphate (R01056, EC 5.3.1.6). Catalysed by ribose 5-phosphate isomerase B: rpiB (EHF_0567).

[CAM (Crassulacean acid metabolism), light (module M00169, complete in this genome)]
Step 1: (S)-Malate <=> Pyruvate + CO2. (S)-Malate + NADP+ <=> Pyruvate + CO2 + NADPH + H+ (R00216, EC 1.1.1.40). Catalysed by malate dehydrogenase (oxaloacetate-decarboxylating)(NADP+): tme (EHF_0885).
Step 2: Pyruvate <=> Phosphoenolpyruvate. ATP + Pyruvate + Orthophosphate <=> AMP + Phosphoenolpyruvate + Diphosphate (R00206, EC 2.7.9.1). Catalysed by pyruvate, orthophosphate dikinase: ppdK (EHF_0286).

[Reductive pentose phosphate cycle (Calvin cycle) (module M00165, partly present)]
Step 1: CO2 + D-Ribulose 1,5-bisphosphate <=> 3-Phospho-D-glycerate. Reaction R00024. No gene is listed for this step.
Step 2: 3-Phospho-D-glycerate <=> 3-Phospho-D-glyceroyl phosphate. ATP + 3-Phospho-D-glycerate <=> ADP + 3-Phospho-D-glyceroyl phosphate (R01512, EC 2.7.2.3). Catalysed by phosphoglycerate kinase: EHF_0981.
Step 3: 3-Phospho-D-glyceroyl phosphate <=> D-Glyceraldehyde 3-phosphate. D-Glyceraldehyde 3-phosphate + Orthophosphate + NAD+ <=> 3-Phospho-D-glyceroyl phosphate + NADH + H+ (R01061, EC 1.2.1.12). Catalysed by glyceraldehyde 3-phosphate dehydrogenase (phosphorylating): gap (EHF_0019).
Step 4: D-Glyceraldehyde 3-phosphate <=> Glycerone phosphate (R01015, EC 5.3.1.1). Catalysed by triosephosphate isomerase (TIM): tpiA (EHF_0575).
Step 5: D-Glyceraldehyde 3-phosphate + Glycerone phosphate <=> D-Fructose 1,6-bisphosphate. Reaction R01068. No gene is listed for this step.
Step 6: D-Fructose 1,6-bisphosphate <=> D-Fructose 6-phosphate. D-Fructose 1,6-bisphosphate + H2O <=> D-Fructose 6-phosphate + Orthophosphate (R00762, EC 3.1.3.11). Catalysed by fructose-1,6-bisphosphatase II: glpX (EHF_0310).
Step 7: D-Fructose 6-phosphate + D-Glyceraldehyde 3-phosphate <=> D-Erythrose 4-phosphate + D-Xylulose 5-phosphate. Reaction R01067 (tkt), as in step 1 of module M00007.
Step 8: D-Erythrose 4-phosphate + Glycerone phosphate <=> Sedoheptulose 1,7-bisphosphate. Reaction R01829. No gene is listed for this step.
Step 9: From the product of step 7: D-Erythrose 4-phosphate + D-Fructose 6-phosphate <=> Sedoheptulose 7-phosphate + D-Glyceraldehyde 3-phosphate. Reaction R08575 (fsa), as in step 2 of module M00007.
Step 10: From the product of step 8: Sedoheptulose 1,7-bisphosphate <=> Sedoheptulose 7-phosphate. Reaction R01845. No gene is listed for this step.
Step 11: Sedoheptulose 7-phosphate + D-Glyceraldehyde 3-phosphate <=> D-Ribose 5-phosphate + D-Xylulose 5-phosphate. Reaction R01641 (tkt), as in step 3 of module M00007.
Step 12: D-Ribose 5-phosphate <=> D-Ribulose 5-phosphate. Reaction R01056 (rpiB), as in step 5 of module M00007.
Step 13: From the product of step 11: D-Xylulose 5-phosphate <=> D-Ribulose 5-phosphate. Reaction R01529 (rpe), as in step 4 of module M00007.
Step 14: D-Ribulose 5-phosphate <=> D-Ribulose 1,5-bisphosphate. Reaction R01523. No gene is listed for this step.

[Reductive citrate cycle (Arnon-Buchanan cycle) (module M00173, partly present)]
Step 1: Acetyl-CoA <=> Pyruvate. Reaction R01196 or R10866. No gene is listed for this step.
Step 2: Pyruvate <=> Phosphoenolpyruvate. Reaction R00206 (ppdK), as in step 2 of module M00169.
Step 3: Phosphoenolpyruvate <=> Oxaloacetate. Reaction R00345. No gene is listed for this step.
Step 4: Oxaloacetate <=> (S)-Malate. (S)-Malate + NAD+ <=> Oxaloacetate + NADH + H+ (R00342, EC 1.1.1.37). Catalysed by malate dehydrogenase: mdh (EHF_0570).
Step 5: (S)-Malate <=> Fumarate. (S)-Malate <=> Fumarate + H2O (R01082, EC 4.2.1.2). Catalysed by fumarate hydratase, class II: fumC (EHF_0328).
Step 6: Fumarate <=> Succinate. Quinone + Succinate <=> Hydroquinone + Fumarate (R02164, EC 1.3.5.1). Catalysed by succinate dehydrogenase flavoprotein subunit: sdhA (EHF_0271); succinate dehydrogenase iron-sulfur subunit: EHF_0272; succinate dehydrogenase cytochrome b subunit: sdhC (EHF_0803); succinate dehydrogenase membrane anchor subunit: sdhD (EHF_0802).
Step 7: Succinate <=> Succinyl-CoA. ATP + Succinate + CoA <=> ADP + Orthophosphate + Succinyl-CoA (R00405, EC 6.2.1.5). Catalysed by succinyl-CoA synthetase alpha subunit: EHF_0850; succinyl-CoA synthetase beta subunit: sucC (EHF_0849).
Step 8: Succinyl-CoA <=> 2-Oxoglutarate. Reaction R01197. No gene is listed for this step.
Step 9: 2-Oxoglutarate <=> Isocitrate. Isocitrate + NADP+ <=> 2-Oxoglutarate + CO2 + NADPH + H+ (R00267, EC 1.1.1.42). Catalysed by isocitrate dehydrogenase: icd (EHF_0073).
Step 10: Isocitrate <=> cis-Aconitate. Isocitrate <=> cis-Aconitate + H2O (R01900, EC 4.2.1.3). Catalysed by aconitate hydratase A / 2-methylisocitrate dehydratase: acnA (EHF_0145).
Step 11: cis-Aconitate <=> Citrate. Citrate <=> cis-Aconitate + H2O (R01325, EC 4.2.1.3). Catalysed by aconitate hydratase A / 2-methylisocitrate dehydratase: acnA.
Step 12: Citrate <=> (3S)-Citryl-CoA. Reaction R01322. No gene is listed for this step.
Step 13: (3S)-Citryl-CoA <=> Oxaloacetate + Acetyl-CoA. Reaction R00354. No gene is listed for this step.

[Further reactions]
  Propanoyl-CoA <=> (S)-Methylmalonyl-CoA. ATP + Propanoyl-CoA + HCO3- <=> ADP + Orthophosphate + (S)-Methylmalonyl-CoA (R01859, EC 6.4.1.3). Catalysed by propionyl-CoA carboxylase alpha subunit: pccA (EHF_0431); propionyl-CoA carboxylase beta subunit: EHF_0537.
  (S)-3-Hydroxybutanoyl-CoA <=> Acetoacetyl-CoA. (S)-3-Hydroxybutanoyl-CoA + NAD+ <=> Acetoacetyl-CoA + NADH + H+ (R01975, EC 1.1.1.35). Catalysed by 3-hydroxyacyl-CoA dehydrogenase: EHF_0528.
  Oxaloacetate + Acetyl-CoA <=> Citrate. Citrate + CoA <=> Acetyl-CoA + H2O + Oxaloacetate (R00351, EC 2.3.3.1). Catalysed by citrate synthase: gltA (EHF_0939).
  Isocitrate <=> Oxalosuccinate. Isocitrate + NADP+ <=> Oxalosuccinate + NADPH + H+ (R01899, EC 1.1.1.42). Catalysed by isocitrate dehydrogenase: icd.
  Oxalosuccinate <=> 2-Oxoglutarate. Oxalosuccinate <=> 2-Oxoglutarate + CO2 (R00268, EC 1.1.1.42). Catalysed by isocitrate dehydrogenase: icd.
  Glycine <=> L-Serine. 5,10-Methylenetetrahydrofolate + Glycine + H2O <=> Tetrahydrofolate + L-Serine (R00945, EC 2.1.2.1). Catalysed by glycine hydroxymethyltransferase: EHF_0267.
  2-Phospho-D-glycerate <=> Phosphoenolpyruvate. 2-Phospho-D-glycerate <=> Phosphoenolpyruvate + H2O (R00658, EC 4.2.1.11). Catalysed by enolase 1/2/3: eno (EHF_0487).
  10-Formyltetrahydrofolate <=> 5,10-Methenyltetrahydrofolate. 5,10-Methenyltetrahydrofolate + H2O <=> 10-Formyltetrahydrofolate + H+ (R01655, EC 3.5.4.9). Catalysed by methylenetetrahydrofolate dehydrogenase (NADP+) / methenyltetrahydrofolate cyclohydrolase: EHF_0279.
  5,10-Methenyltetrahydrofolate <=> 5,10-Methylenetetrahydrofolate. 5,10-Methylenetetrahydrofolate + NADP+ <=> 5,10-Methenyltetrahydrofolate + NADPH (R01220, EC 1.5.1.5). Catalysed by methylenetetrahydrofolate dehydrogenase (NADP+) / methenyltetrahydrofolate cyclohydrolase: EHF_0279.
  (2R)-3-Sulfolactate <=> 3-Sulfopyruvate. (2R)-3-Sulfolactate + NAD+ <=> 3-Sulfopyruvate + NADH + H+ (R07136, EC 1.1.1.37). Catalysed by malate dehydrogenase: mdh.
  L-Aspartate <=> 4-Phospho-L-aspartate. ATP + L-Aspartate <=> ADP + 4-Phospho-L-aspartate (R00480, EC 2.7.2.4). Catalysed by aspartate kinase: EHF_0167.
  4-Phospho-L-aspartate <=> L-Aspartate 4-semialdehyde. L-Aspartate 4-semialdehyde + Orthophosphate + NADP+ <=> 4-Phospho-L-aspartate + NADPH + H+ (R02291, EC 1.2.1.11). Catalysed by aspartate-semialdehyde dehydrogenase: asd (EHF_0014).
  (Z)-But-2-ene-1,2,3-tricarboxylate <=> (2S,3R)-3-Hydroxybutane-1,2,3-tricarboxylate. (2S,3R)-3-Hydroxybutane-1,2,3-tricarboxylate <=> (Z)-But-2-ene-1,2,3-tricarboxylate + H2O (R04425, EC 4.2.1.99). Catalysed by aconitate hydratase A / 2-methylisocitrate dehydratase: acnA.
  Pyruvate <=> Acetyl-CoA. Pyruvate + CoA + NAD+ <=> Acetyl-CoA + CO2 + NADH + H+ (R00209, EC 1.2.1.104). Catalysed by pyruvate dehydrogenase E1 component subunit alpha: pdhA (EHF_0194); pyruvate dehydrogenase E1 component subunit beta: EHF_0914; dihydrolipoyl dehydrogenase: EHF_0453, EHF_0860; pyruvate dehydrogenase E2 component (dihydrolipoyllysine-residue acetyltransferase): EHF_0947.
  L-Glutamate <=> 2-Oxoglutarate. L-Glutamate + NAD+ + H2O <=> 2-Oxoglutarate + Ammonia + NADH + H+ (R00243, EC 1.4.1.2). Catalysed by glutamate dehydrogenase: EHF_0674.
  2-Oxoglutarate <=> Succinyl-CoA. 2-Oxoglutarate + CoA + NAD+ <=> Succinyl-CoA + CO2 + NADH + H+ (R08549, EC 1.2.1.105). Catalysed by 2-oxoglutarate dehydrogenase E1 component: sucA (EHF_0730); dihydrolipoyl dehydrogenase: EHF_0453, EHF_0860; 2-oxoglutarate dehydrogenase E2 component (dihydrolipoamide succinyltransferase): sucB (EHF_0117).
  5-Aminolevulinate <=> Porphobilinogen. 2 5-Aminolevulinate <=> Porphobilinogen + 2 H2O (R00036, EC 4.2.1.24). Catalysed by porphobilinogen synthase: hemB (EHF_0720).
  Hydroxymethylbilane <=> Uroporphyrinogen III. Hydroxymethylbilane <=> Uroporphyrinogen III + H2O (R03165, EC 4.2.1.75). Catalysed by uroporphyrinogen-III synthase: EHF_0424.
  D-Ribose 5-phosphate <=> 5-Phospho-alpha-D-ribose 1-diphosphate. ATP + D-Ribose 5-phosphate <=> AMP + 5-Phospho-alpha-D-ribose 1-diphosphate (R01049, EC 2.7.6.1). Catalysed by ribose-phosphate pyrophosphokinase: prs (EHF_0147).
  L-Serine <=> 5,10-Methylenetetrahydromethanopterin. L-Serine + 5,6,7,8-Tetrahydromethanopterin <=> 5,10-Methylenetetrahydromethanopterin + Glycine + H2O (R09099, EC 2.1.2.1). Catalysed by glycine hydroxymethyltransferase: EHF_0267.
  2-Phospho-D-glycerate <=> 3-Phospho-D-glycerate (R01518, EC 5.4.2.12). Catalysed by 2,3-bisphosphoglycerate-independent phosphoglycerate mutase: gpmI (EHF_0451).
  L-Aspartate 4-semialdehyde <=> (2S,4S)-4-Hydroxy-2,3,4,5-tetrahydrodipicolinate. L-Aspartate 4-semialdehyde + Pyruvate <=> (2S,4S)-4-Hydroxy-2,3,4,5-tetrahydrodipicolinate + H2O (R10147, EC 4.3.3.7). Catalysed by 4-hydroxy-tetrahydrodipicolinate synthase: dapA (EHF_0727).
  3-Hydroxypimeloyl-CoA <=> 3-Oxopimeloyl-CoA. 3-Hydroxypimeloyl-CoA + NAD+ <=> 3-Oxopimeloyl-CoA + NADH + H+ (R05305, EC 1.1.1.35). Catalysed by 3-hydroxyacyl-CoA dehydrogenase: EHF_0528.
  Ammonia <=> L-Glutamine. ATP + L-Glutamate + Ammonia <=> ADP + Orthophosphate + L-Glutamine (R00253, EC 6.3.1.2). Catalysed by glutamine synthetase: EHF_0854, glnA (EHF_0955).
  Pyridoxamine <=> Pyridoxal. Pyridoxamine + H2O + Oxygen <=> Pyridoxal + Ammonia + Hydrogen peroxide (R01710, EC 1.4.3.5). Catalysed by pyridoxamine 5'-phosphate oxidase: pdxH (EHF_0811).
  Pyridoxine <=> Pyridoxal. Pyridoxine + Oxygen <=> Pyridoxal + Hydrogen peroxide (R01711, EC 1.4.3.5). Catalysed by pyridoxamine 5'-phosphate oxidase: pdxH.
  N-Succinyl-LL-2,6-diaminoheptanedioate <=> LL-2,6-Diaminoheptanedioate. N-Succinyl-LL-2,6-diaminoheptanedioate + H2O <=> Succinate + LL-2,6-Diaminoheptanedioate (R02734, EC 3.5.1.18). Catalysed by succinyl-diaminopimelate desuccinylase: dapE (EHF_0918).
  LL-2,6-Diaminoheptanedioate <=> meso-2,6-Diaminoheptanedioate (R02735, EC 5.1.1.7). Catalysed by diaminopimelate epimerase: dapF (EHF_0983).
  meso-2,6-Diaminoheptanedioate <=> L-Lysine. meso-2,6-Diaminoheptanedioate <=> L-Lysine + CO2 (R00451, EC 4.1.1.20). Catalysed by diaminopimelate decarboxylase: EHF_0429.
  D-Allose 6-phosphate <=> D-Allulose 6-phosphate (R09030, EC 5.3.1.6). Catalysed by ribose 5-phosphate isomerase B: rpiB.
  2,3,4,5-Tetrahydrodipicolinate <=> (2S,4S)-4-Hydroxy-2,3,4,5-tetrahydrodipicolinate. 2,3,4,5-Tetrahydrodipicolinate + NAD+ + H2O <=> (2S,4S)-4-Hydroxy-2,3,4,5-tetrahydrodipicolinate + NADH + H+ (R04198, EC 1.17.1.8). Catalysed by 4-hydroxy-tetrahydrodipicolinate reductase: dapB (EHF_0387).
  2,3,4,5-Tetrahydrodipicolinate <=> (2S,4S)-4-Hydroxy-2,3,4,5-tetrahydrodipicolinate. 2,3,4,5-Tetrahydrodipicolinate + NADP+ + H2O <=> (2S,4S)-4-Hydroxy-2,3,4,5-tetrahydrodipicolinate + NADPH + H+ (R04199, EC 1.17.1.8). Catalysed by 4-hydroxy-tetrahydrodipicolinate reductase: dapB.
  2,3,4,5-Tetrahydrodipicolinate <=> N-Succinyl-2-L-amino-6-oxoheptanedioate. Succinyl-CoA + 2,3,4,5-Tetrahydrodipicolinate + H2O <=> CoA + N-Succinyl-2-L-amino-6-oxoheptanedioate (R04365, EC 2.3.1.117). Catalysed by 2,3,4,5-tetrahydropyridine-2,6-dicarboxylate N-succinyltransferase: dapD (EHF_0978).
  N-Succinyl-LL-2,6-diaminoheptanedioate <=> N-Succinyl-2-L-amino-6-oxoheptanedioate. N-Succinyl-LL-2,6-diaminoheptanedioate + 2-Oxoglutarate <=> N-Succinyl-2-L-amino-6-oxoheptanedioate + L-Glutamate (R04475, EC 2.6.1.17). Catalysed by acetylornithine/N-succinyldiaminopimelate aminotransferase: argD (EHF_0774).

[Modules complete in this genome]
  Pentose phosphate pathway, non-oxidative phase, fructose-6P => ribose-5P (M00007)
  CAM (Crassulacean acid metabolism), light (M00169)
